L-ornithine biosynthesis II in Phycisphaera mikurensis
Subsystem of Phycisphaera-mikurensis (paromita98/RECONSTRUCTION-OF-GENOME-SCALE-METABOLIC-MODEL), a genome-scale metabolic model of Phycisphaera mikurensis. It holds 5 reactions and 2 genes.

- 2-Oxoglutarate + Ornithine ⇌ L-Glutamate + L-Glutamate5-semialdehyde in the cytosol. L-Ornithine:2-oxo-acid aminotransferase (EC 2.6.1.13), no gene assigned.
- ATP + L-Glutamate ⇌ ADP + L-Glutamyl 5-phosphate in the cytosol. ATP:L-glutamate 5-phosphotransferase (EC 2.7.2.11), encoded by NC_017080_1_1759223_1758114.
- H+ + NADPH + L-Glutamyl 5-phosphate → Phosphate + NADP + L-Glutamate5-semialdehyde in the cytosol. L-glutamate-5-semialdehyde:NADP+ 5-oxidoreductase (phosphorylating) (EC 1.2.1.41), encoded by NC_017080_1_2182685_2183812.
- 2-Oxoglutarate + Ornithine → H+ + H2O + L-Glutamate + 3,4-Dihydro-2H-Pyrrole-2-carboxylate in the cytosol. L-ornithine:2-oxoglutarate aminotransferase (EC 2.6.1.13), no gene assigned.
- NADPH + L-Glutamyl 1-phosphate → Phosphate + NADP + L-Glutamate1-semialdehyde in the cytosol. (S)-4-Amino-5-oxopentanoate:NADP+ 5-oxidoreductase (EC 1.2.1.41), encoded by NC_017080_1_2182685_2183812.